857099.9 (emmamglass/PATHGENN), a genome-scale metabolic model of Streptococcus mutans OMZ175: subsystems with one or two reactions
The model file names no subsystems; reactions are grouped by the subsystem or pathway that their identifiers have in BiGG, VMH, KEGG or MetaCyc, so a group may be only a fragment of its pathway.
Identifiers like smu:SMU_1011 are KEGG genes, often of other species, which seem to stand in for this genome's matching genes.

citrate lyase activation
1. Atp:3'-Dephospho-Coa 5-Triphosphoribosyltransferase (rxn09320_c), EC 2.4.2.52, 2.7.8.25
   Dephospho-CoA + ATP <=> 2'-(5''-triphosphoribosyl)-3'-dephospho-CoA + Adenine  (cytosol)
   Genes: smu:SMU_1011 or auh:AWM75_07060 or bhan:CGC63_11360

N-Glycan biosynthesis
1. GDPmannose:dolichyl-phosphate O-beta-D-mannosyltransferase (rxn05918_c), EC 2.4.1.83
   GDP-mannose + Dolichyl phosphate + H+ <=> Dolichyl phosphate D-mannose + GDP  (cytosol)
   Genes: tlt:OCC_05049 or twh:TWT_765 or mag:amb1082

Steroid degradation
1. Cholesterol:Nad+ 3-Oxidoreductase (rxn16758_c), EC 1.1.1.145, 5.3.3.1
   Cholesterol + NAD <=> Cholestenone + NADH + H+  (cytosol)
   Genes: mhas:MHAS_03213

D-Arginine and D-ornithine metabolism
1. D-Threo-2,4-Diaminopentanoate:Nadp+ Oxidoreductase(Deaminating) (rxn02931_c), EC 1.4.1.12
   2,4-Diaminopentanoate + H2O + NADP <=> 2-Amino-4-oxopentanoate + NADPH + NH3 + H+  (cytosol)
   Genes: smu:SMU_527
2. D-threo-2,4-diaminopentanoate:NAD+ oxidoreductase (deaminating) (rxn02930_c), EC 1.4.1.12
   H2O + NAD + 2,4-Diaminopentanoate <=> NADH + NH3 + H+ + 2-Amino-4-oxopentanoate  (cytosol)
   Genes: smu:SMU_527

Ascorbate and aldarate metabolism
1. rxn07486 (rxn07486_c), EC 2.7.1.69
   L-Ascorbate + Protein N-pros-phosphohistidine <=> L-Ascorbate 6-phosphate + Protein histidine  (cytosol)
   Genes: smu:SMU_271 or smj:SMULJ23_1479 or vpn:A21D_03954 or smu:SMU_270 or bcir:C2I06_15950 or smu:SMU_272 or smc:SmuNN2025_1461
2. L-ascorbate 6-phosphate lactonase (rxn07492_c), EC 3.1.1.-
   H2O + L-Ascorbate 6-phosphate <=> 3-keto-L-gulonate-6-phosphate  (cytosol)
   Genes: smu:SMU_290

glycerol degradation V
1. Phosphoenolpyruvate:glycerone phosphotransferase (rxn00745_c), EC 2.7.1.121
   Glycerone + Phosphoenolpyruvate => Glycerone-phosphate + Pyruvate  (cytosol)
   Genes: cai:Caci_1098

pyruvate fermentation to acetate and lactate I
1. Pyruvate Dehydrogenase (rxn30418_c), EC 1.2.1.-, 1.2.1.M10, 1.2.4.1
   NAD + CoA + Pyruvate <=> NADH + CO2 + Acetyl-CoA  (cytosol)
   Genes: smj:SMULJ23_0108 or smu:SMU_127 or smj:SMULJ23_0106 or ppd:Ppro_1027 or smc:SmuNN2025_0117 or lmu:LBLM1_05095 or smj:SMULJ23_0688 or smu:SMU_1424

superpathway of cytosolic glycolysis (plants), pyruvate dehydrogenase and TCA cycle
1. 2-Oxoglutarate dehydrogenase complex (rxn17745_c), EC 1.2.1.M9, 1.2.4.2, 1.8.1.4
   NAD + CoA + 2-Oxoglutarate <=> Succinyl-CoA + NADH + CO2  (cytosol)
   Genes: smj:SMULJ23_0108 or smu:SMU_1424

enterobacterial common antigen biosynthesis
1. Udp-N-Acetyl-D-Glucosamine:Undecaprenyl-Phosphate N-Acetyl-D-Glucosamine Phosphotransferase (rxn08040_c), EC 2.7.8.33
   UDP-N-acetylglucosamine + Undecaprenylphosphate <=> Undecaprenyl diphospho N-acetyl-glucosamine + UMP  (cytosol)
   Genes: smu:SMU_246

cyclic 2,3-bisphosphoglycerate biosynthesis
1. 2-phosphoglycerate kinase (rxn01926_c), EC 2.7.2.-
   ATP + 2-Phospho-D-glycerate <=> DPG + ADP + H+  (cytosol)
   Genes: cgw:UR58_C0001G0492

Arachidonic acid metabolism
1. Glutathione: 15-HPETE oxidoreductase (rxn04841_c), EC 1.11.1.9
   15(S)-HPETE + 2 GSH => 15(S)-HETE + H2O + Oxidized glutathione  (cytosol)
   Genes: bpf:BpOF4_10360
2. Glutathione: 5-HPETE oxidoreductase (rxn04840_c), EC 1.11.1.9
   5(S)-HPETE + 2 GSH => 5-HETE + H2O + Oxidized glutathione  (cytosol)
   Genes: bpf:BpOF4_10360

Styrene degradation
1. Acrylamidase (rxn38278_c), EC 3.5.1.4
   Acrylamide + H2O => Acrylate + NH3  (cytosol)
   Genes: smut:SMUGS5_05405 or lagg:B0E33_10030 or vei:Veis_0353 or fbt:D770_25305
2. rxn03704 (rxn03704_c), EC 1.13.11.2
   3-Vinylcatechol + O2 => 2-Hydroxy-6-oxoocta-2,4,7-trienoate + H+  (cytosol)
   Genes: ecas:ECBG_01523

Glycosphingolipid biosynthesis - ganglio series
1. N-Acetyl-D-galactosaminyl-(N-acetylneuraminyl)-D-galactosyl-D- glucosylceramide N-acetylhexosaminohydrolase (rxn15478_c), EC 3.2.1.52
   GM2 + H2O <=> GM3 + N-Acetyl-beta-D-galactosamine  (cytosol)
   Genes: aswu:HUW51_05890

Zeatin biosynthesis
1. delta2-isopentenyl-diphosphate:tRNA isopentenyltransferase (rxn14073_c), EC 2.5.1.75
   DMAPP + tRNA <=> tRNA containing 6-isopentenyladenosine + PPi  (cytosol)
   Genes: smj:SMULJ23_0640

beta-Alanine metabolism
1. 3-Hydroxypropionyl-CoA hydro-lyase (rxn32064_c), EC 4.2.1.116, 4.2.1.17
   3-Hydroxypropanoyl-CoA <=> Acrylyl-CoA + H2O  (cytosol)
   Genes: dex:HWD60_13890
2. Propanoyl-Coa:(Acceptor) 2,3-Oxidoreductase (rxn32155_c), EC 1.3.99.3
   Acrylyl-CoA + FADH2 => FAD + Propionyl-CoA  (cytosol)
   Genes: bmed:GYM46_11365

unsaturated, even numbered fatty acid beta-oxidation
1. Atech2 (rxn32636_c), EC 4.2.1.119, 4.2.1.17, 4.2.1.55
   3-Hydroxybutanoyl-CoA <=> H2O + Crotonyl-CoA  (cytosol)
   Genes: dex:HWD60_13890

Butirosin and neomycin biosynthesis
1. FMN reductase (rxn13939_c), EC 1.5.1.-, 1.5.1.29, 1.5.1.38
   NADPH + FMN + H+ <=> NADP + FMNH2  (cytosol)
   Genes: ble:BleG1_0419
2. FMNH2:NAD+ oxidoreductase (rxn03974_c), EC 1.5.1.-, 1.5.1.29, 1.5.1.39
   NAD + FMNH2 <=> NADH + FMN + H+  (cytosol)
   Genes: law:LACWKB8_0277

molybdenum cofactor biosynthesis
1. ATP:molybdopterin adenylyltransferase (rxn16574_c), EC 2.7.7.75
   Molybdopterin + ATP <=> 5'-O-{[({[(5aR,8R,9aR)-2-amino-4-oxo-6-sulfanyl-7-sulfido-3,5,5a,8,9a,10-hexahydro-4H-pyrano[3,2-g]pteridin-8-yl]methoxy}phosphinato)oxy]phosphinato}adenosine + PPi  (cytosol)
   Genes: rpne:NCTC8284_03738
2. Adenylyl-Molybdopterin:Molybdate Molybdate Transferase (Amp-Forming) (rxn16583_c), EC 2.10.1.1
   Molybdate + 5'-O-{[({[(5aR,8R,9aR)-2-amino-4-oxo-6-sulfanyl-7-sulfido-3,5,5a,8,9a,10-hexahydro-4H-pyrano[3,2-g]pteridin-8-yl]methoxy}phosphinato)oxy]phosphinato}adenosine + H+ <=> Mo-molybdopterin + H2O + AMP  (cytosol)
   Genes: iva:Isova_2221 or aai:AARI_04680

Biosynthesis of ansamycins
1. 1-deoxy-1-imino-D-erythrose 4-phosphate synthase (rxn38499_c), EC 2.2.1.1
   Aminofructose 6-phosphate + ribose-5-phosphate <=> Iminoerythrose 4-phosphate + Sedoheptulose7-phosphate  (cytosol)
   Genes: smc:SmuNN2025_1676 or apv:Apar_0129

Carbon fixation in photosynthetic organisms
1. Transketolase, Putative (rxn31366_c), EC 2.2.1.1
   D-fructose-6-phosphate + Glyceraldehyde3-phosphate <=> D-Xylulose5-phosphate + D-Erythrose4-phosphate  (cytosol)
   Genes: smc:SmuNN2025_1676 or apv:Apar_0129
2. Sedoheptulose 1,7-Bisphosphate D-Glyceraldehyde-3-Phosphate-Lyase (rxn31868_c), EC 4.1.2.-, 4.1.2.13
   Glycerone-phosphate + D-Erythrose4-phosphate <=> Sedoheptulose 1,7-bisphosphate  (cytosol)
   Genes: smj:SMULJ23_0080 or smj:SMULJ23_1477

Cyanoamino acid metabolism
1. (R)-Prunasin beta-D-glucohydrolase (rxn15343_c), EC 3.2.1.118
   H2O + (R)-Prunasin <=> Mandelonitrile + ALPHA-D-GLUCOSE  (cytosol)
   Genes: noa:BKM31_32915
2. amygdalin beta-glucosidase (rxn15387_c), EC 3.2.1.117
   (R)-Prunasin + ALPHA-D-GLUCOSE <=> (R)-Amygdalin + H2O  (cytosol)
   Genes: noa:BKM31_32915

Phenylpropanoid biosynthesis
1. Beta-D-Glucosyl-2-Coumarinate Glucohydrolase (rxn33569_c), EC 3.2.1.21
   beta-D-Glucosyl-2-coumarinate + H2O <=> 2-Coumarinate + beta-D-Glucose  (cytosol)
   Genes: noa:BKM31_32915
2. S-Adenosyl-L-Methionine:Caffeoyl-Coa 3-O-Methyltransferase (rxn33703_c), EC 2.1.1.104
   5-Hydroxyferuloyl-CoA + S-Adenosyl-L-methionine <=> Sinapoyl-CoA + S-Adenosyl-homocysteine + H+  (cytosol)
   Genes: fnu:FN0314

Synthesis and degradation of ketone bodies
1. Hydroxymethylglutaryl Coa Synthase, Mitochondrial (rxn30395_c), EC 2.3.3.10, 4.1.3.5
   Acetoacetyl-CoA + H2O + Acetyl-CoA => CoA + H+ + HMG-CoA  (cytosol)
   Genes: smu:SMU_943c

Chloroalkane and chloroalkene degradation
1. cis-3-Chloro-2-propene-1-ol:NAD+ oxidoreductase (rxn14089_c), EC 1.1.1.1
   cis-3-Chloro-2-propene-1-ol + NAD <=> cis-3-Chloroallyl aldehyde + NADH + H+  (cytosol)
   Genes: smu:SMU_1867c or aff:H3L97_04685 or bcz:BCE33L3221 or smc:SmuNN2025_0109 or smc:SmuNN2025_0126

Naphthalene degradation
1. Alcohol:Nad+ Oxidoreductase (rxn31891_c), EC 1.1.1.1
   (2-Naphthyl)methanol + NAD <=> 2-Naphthaldehyde + NADH + H+  (cytosol)
   Genes: smu:SMU_1867c or aff:H3L97_04685 or bcz:BCE33L3221 or smc:SmuNN2025_0109 or smc:SmuNN2025_0126
2. 1-Hydroxymethylnaphthalene:Nad+ Oxidoreductase (rxn04726_c), EC 1.1.1.1
   1-Naphthalenemethanol + NAD <=> 1-Naphthaldehyde + NADH + H+  (cytosol)
   Genes: smu:SMU_1867c or aff:H3L97_04685 or bcz:BCE33L3221 or smc:SmuNN2025_0109 or smc:SmuNN2025_0126

Tyrosine metabolism
1. 3,4-Dihydroxyphenylglycolaldehyde Reductase (rxn38318_c), EC 1.1.1.1
   3,4-Dihydroxymandelaldehyde + NADH + H+ <=> 3,4-Dihydroxyphenylethyleneglycol + NAD  (cytosol)
   Genes: smu:SMU_1867c or aff:H3L97_04685 or bcz:BCE33L3221 or smc:SmuNN2025_0109 or smc:SmuNN2025_0126

Retinol metabolism
1. Retinol Dehydrogenase (rxn32074_c), EC 1.1.1.1, 1.1.1.105
   Retinol + NAD <=> Retinal + NADH + H+  (cytosol)
   Genes: smu:SMU_1867c or aff:H3L97_04685 or bcz:BCE33L3221 or dwd:DSCW_16050 or smc:SmuNN2025_0109

superpathway of seleno-compound metabolism
1. O3-Acetyl-L-serine acetate-lyase (adding hydrogen sulfide) (rxn35480_c), EC 2.5.1.47
   O-Acetyl-L-serine + Selenide <=> Acetate + Selenocysteine  (cytosol)
   Genes: smu:SMU_496

Caprolactam degradation
1. epsilon-Caprolactone lactonohydrolase (rxn02663_c), EC 3.1.1.-, 3.1.1.17
   2-Oxepanone + H2O => 6-Hydroxyhexanoate + H+  (cytosol)
   Genes: lmoi:VV02_08280 or lmoi:VV02_16325
2. N-cyclohexylformamide hydro-lyase (rxn04023_c), EC 4.2.1.103
   N-Cyclohexylformamide + H+ <=> Cyclohexyl isocyanide + H2O  (cytosol)
   Genes: asui:ASUIS_1800

Penicillin and cephalosporin biosynthesis
1. Penicillin hydrolase (rxn07099_c), EC 3.5.2.6
   Penam + H2O <=> Penicilloic acid + H+  (cytosol)
   Genes: smj:SMULJ23_0010 or sub:SUB1241
2. N-(5-Amino-5-Carboxypentanoyl)-L-Cysteinyl-D-Valine Synthase (rxn19004_c), EC 6.3.2.26
   H2O + 3 ATP + L-Cysteine + L-Valine + L-2-Aminoadipate => ACV + 3 PPi + 3 AMP + 6 H+  (cytosol)
   Genes: aab:A4R43_03220

Taurine and hypotaurine metabolism
1. Acetate Kinase (Ec:2.7.2.1) (rxn34299_c), EC 2.7.2.15
   ATP + Acetate <=> ADP + Acetylphosphate  (cytosol)
   Genes: achr:C2U31_11105 or smu:SMU_1978
2. Acetyl-Coa:Phosphate Acetyltransferase (rxn34298_c), EC 2.3.1.8
   Phosphate + Acetyl-CoA <=> CoA + Acetylphosphate  (cytosol)
   Genes: smj:SMULJ23_0989

cyanate degradation
1. Carbonic acid hydro-lyase (rxn37640_c), EC 4.2.1.1
   H+ + H2CO3 <=> H2O + CO2  (cytosol)
   Genes: smu:SMU_1595 or smc:SmuNN2025_1622

trehalose degradation I (low osmolarity)
1. R06113 (rxn15074_c), EC 3.2.1.122, 3.2.1.93
   H2O + Trehalose 6-phosphate <=> beta-D-Glucose + beta-D-Glucose 6-phosphate  (cytosol)
   Genes: smj:SMULJ23_1785

Ether lipid metabolism
1. R07385 (rxn33140_c), EC 3.1.4.4
   Plasmenylethanolamine + H2O <=> 2-Acyl-1-(1-alkenyl)-sn-glycero-3-phosphate + H+ + Aminoethanol  (cytosol)
   Genes: amk:AMBLS11_15450

Lipopolysaccharide biosynthesis
1. Udp-2,3-Bis(3-Hydroxytetradecanoyl)Glucosamine:2,3-Bis-(3-Hydroxytetradecanoyl)-Alpha-D-Glucosaminyl-1-Phosphate 2,3-Bis(3-Hydroxytetradecanoyl)-Glucosaminyltransferase (rxn03159_c), EC 2.4.1.182
   UDP-2,3-bis(3-hydroxytetradecanoyl)glucosamine + Lipid X <=> Lipid A disaccharide + UDP  (cytosol)
   Genes: bacc:BRDCF_p905
2. CTP:3-deoxy-D-manno-octulosonate cytidylyltransferase (rxn02405_c), EC 2.7.7.38
   KDO + CTP => CMP-KDO + PPi + H+  (cytosol)
   Genes: lyj:FKV23_08795

Carbon fixation pathways in prokaryotes
1. Propanoyl-Coa:Nadp+ 2-Oxidoreductase, Nucleus (rxn35427_c), EC 1.3.1.-, 1.3.1.84
   NADP + Propionyl-CoA <=> NADPH + H+ + Acrylyl-CoA  (cytosol)
   Genes: sur:STAUR_8160

Sphingolipid metabolism
1. Digalactosylceramide galactohydrolase (rxn33707_c), EC 3.2.1.22
   Digalactosylceramide + H2O <=> Cerebroside + beta D-Galactose  (cytosol)
   Genes: smut:SMUGS5_03905
2. Sulfatide sulfohydrolase (rxn06798_c), EC 3.1.6.1, 3.1.6.8
   Sulfatide + H2O <=> Sulfate + H+ + Cerebroside  (cytosol)
   Genes: vir:X953_15095

Biosynthesis of siderophore group nonribosomal peptides
1. Isochorismate Pyruvate-Lyase (Salicylate-Forming) (rxn04454_c), EC 4.2.99.21
   Isochorismate => SALC + Pyruvate  (cytosol)
   Genes: smut:SMUGS5_02330

Steroid hormone biosynthesis
1. Estrone 3-sulfate sulfohydrolase (rxn02798_c), EC 3.1.6.1, 3.1.6.2
   Estrone 3-sulfate + H2O => Estrone + Sulfate + H+  (cytosol)
   Genes: vir:X953_15095

Polyketide sugar unit biosynthesis
1. S-Adenosyl-L-Methionine:Dtdp-3-Amino-3,4,6-Trideoxy-Alpha-D-Glucopyranose 3-N,N-Dimethyltransferase (rxn03814_c), EC 2.1.1.234
   dTDP-3-amino-3,4,6-trideoxy-alpha-D-glucose + 2 S-Adenosyl-L-methionine => dTDP-alpha-D-desosamine + 2 S-Adenosyl-homocysteine + 2 H+  (cytosol)
   Genes: sen:SACE_0718

Phosphonate and phosphinate metabolism
1. acetyl-CoA:demethylphosphinothricin N-acetyltransferase (rxn14043_c), EC 2.3.1.-, 2.3.1.183
   Demethylphosphinothricin + Acetyl-CoA <=> N-Adpt + CoA + H+  (cytosol)
   Genes: sxi:SXIM_43020

Lipoic acid metabolism
1. ATP:lipoate adenylyltransferase (rxn15699_c), EC 2.7.7.63
   ATP + (R)-Lipoic acid => PPi + Lipoyl-AMP  (cytosol)
   Genes: smu:SMU_131
2. rxn07585 (rxn07585_c), EC 2.7.7.63
   Lipoyl-AMP + Apoprotein <=> Protein N6-(lipoyl)lysine + AMP + 2 H+  (cytosol)
   Genes: smu:SMU_131

Fluorobenzoate degradation
1. 5-fluoromuconolactone lactonohydrolase (rxn07908_c), EC 3.1.1.45
   5-Fluoromuconolactone + H2O <=> F- + 2 H+ + Maleylacetate  (cytosol)
   Genes: dpg:DESPIGER_0862
2. 4-fluoromuconolactone lactonohydrolase (rxn07909_c), EC 3.1.1.45
   4-Fluoromuconolactone + H2O <=> 2 H+ + F- + Maleylacetate  (cytosol)
   Genes: dpg:DESPIGER_0862

Toluene degradation
1. Dienelactone Hydrolase (rxn16084_c), EC 3.1.1.45
   2-Chloro-5-methyl-cis-dienelactone + H2O <=> 2-Chloro-5-methylmaleylacetate + H+  (cytosol)
   Genes: dpg:DESPIGER_0862
2. Dienelactone Hydrolase (rxn16082_c), EC 3.1.1.45
   3-Chloro-2-methylmaleylacetate + H+ => 3-Chloro-2-methyldienelactone + H2O  (cytosol)
   Genes: dpg:DESPIGER_0862

peptidoglycan biosynthesis II (staphylococci)
1. RXN-11065 (rxn21365_c), EC 3.4.16.4
   2 [N-acetylglucosamine-N-acetylmuramoyl-L-alanyl-D-glutamyl-L-lysyl-(Gly5)-D-alanyl-D-alanine]2 diphospho-undecaprenyl + 3 H2O => N-acetylglucosamine--N-acetylmuramoyl-(tetrapeptide) diphospho-undecaprenol dimer with D,D cross-link (S. aureus) + 4 D-Alanine + Bactoprenyl diphosphate  (cytosol)
2. rxn44448_c
   2 [N-acetylglucosamine-N-acetylmuramoyl-L-alanyl-D-glutamyl-L-lysyl-(Gly5)-D-alanyl-D-alanine]2 diphospho-undecaprenyl <=> D-Alanine + N-acetylglucosamine--N-acetylmuramoyl-(tetrapeptide) diphospho-undecaprenol dimer with D,D cross-link (S. aureus)  (cytosol)

L-lysine biosynthesis I
1. L-Aspartate-4-Semialdehyde Hydro-Lyase (Adding Pyruvate And Cyclizing) (rxn01644_c), EC 4.2.1.52
   Pyruvate + L-Aspartate4-semialdehyde => Dihydrodipicolinate + 2 H2O + H+  (cytosol)

lovastatin biosynthesis
1. Acyl-Coa:Malonyl-Coa C-Acyltransferase (Decarboxylating, Oxoacyl- And Enoyl-Reducing, Thioester-Hydrolysing) (rxn07217_c), EC 2.3.1.161
   11 NADPH + S-Adenosyl-L-methionine + Acetyl-CoA + 18 H+ + 8 Malonyl-CoA => Dihydromonacolin L + 6 H2O + 11 NADP + 9 CoA + 8 CO2 + S-Adenosyl-homocysteine  (cytosol)

superpathway of fatty acid biosynthesis II (plant)
1. 3-oxo-stearoyl-[acyl-carrier protein] synthase (rxn25717_c), EC 2.3.1.41
   2 H+ + Malonyl-CoA + Palmitoyl-ACP <=> CoA + CO2 + 3-Oxostearoyl-[acp]  (cytosol)

muropeptide degradation
1. L-alanyl-gamma-glutamate epimerase (rxn08100_c), EC 5.1.1.-, 5.1.1.20
   L-alanine-D-glutamate <=> L-alanine-L-glutamate  (cytosol)
2. L-alanyl-gamma-L-glutamate peptidase (rxn08775_c), EC 3.4.13.18
   L-alanine-L-glutamate + H2O <=> L-Glutamate + L-Alanine  (cytosol)

Steroid biosynthesis
1. (S)-2,3-Epoxysqualene mutase (cyclizing, cycloartenol-forming) (rxn02291_c), EC 5.4.99.8
   Squalene 2,3-oxide <=> Cycloartenol  (cytosol)

poly(ribitol phosphate) wall teichoic acid biosynthesis I (B. subtilis)
1. Udp-N-Acetyl-D-Mannosamine:N-Acetyl-Beta-D-Glucosaminyldiphosphoundecaprenol Beta-1,4-N-Acetylmannosaminyltransferase (rxn03852_c), EC 2.4.1.187
   Undecaprenyl diphospho N-acetyl-glucosamine + UDP-N-acetyl-D-mannosamine <=> N-Acetyl-beta-D-mannosaminyl-1,4-N-acetyl-D- glucosaminyldiphosphoundecaprenol + UDP  (cytosol)

oleate biosynthesis III (cyanobacteria)
1. glycerol-3-phosphate acyltransferase (C18:0) (rxn34959_c)
   Glycerol-3-phosphate + Stearoyl-[acyl-carrier protein] <=> ACP + 1-octadecanoyl-sn-glycerol 3-phosphate  (cytosol)

hydrogen sulfide biosynthesis II (mammalian)
1. rxn45238_c
   L-Cysteine <=> H2S + (2R)-2-azaniumyl-4-{[(2R)-2-azaniumyl-2-carboxylatoethyl]sulfanyl}butanoate  (cytosol)

superpathway of coenzyme A biosynthesis III (mammals)
1. type III pantothenate kinase (rxn42076_c), EC 2.7.1.33
   ADP + H+ => ATP + PAN  (cytosol)

iron reduction and absorption
1. RXN-9458.ce (rxn25583_c)
   2 Fe2+ [extracellular] <=> 2 Fe2+ [cytosol]

nitrogen fixation II (flavodoxin)
1. Reduced Flavodoxin:Dinitrogen Oxidoreductase (Atp-Hydrolysing) (rxn20288_c), EC 1.19.6.1
   N2 + H2O + ATP + 7 H+ + 6 Reduced-flavodoxins <=> ADP + Phosphate + 2 NH3 + 6 Oxidized-flavodoxins  (cytosol)

archaetidylserine and archaetidylethanolamine biosynthesis
1. rxn45744_c
   16 Oxidized-ferredoxins + (2S)-2,3-bis{[(3R,7R,11R)-3,7,11,15-tetramethylhexadecyl]oxy}propyl phosphate <=> 16 Reduced-ferredoxins + 16 H+ + 2,3-Bis-O-(geranylgeranyl)glycerol 1-phosphate  (cytosol)

hydrogen production I
1. bifurcating [FeFe] hydrogenase (rxn22535_c), EC 1.12.1.4
   NAD + 2 H2 + 2 Oxidized-ferredoxins <=> NADH + 3 H+ + 2 Reduced-ferredoxins  (cytosol)

C4 photosynthetic carbon assimilation cycle, NAD-ME type
1. L-aspartate transport via diffusion (extracellular to periplasm) (rxn08170_c)
   L-Aspartate [extracellular] <=> L-Aspartate [cytosol]

nitrogen fixation I (ferredoxin)
1. NITROGENASE-RXN (rxn20289_c), EC 1.18.6.1
   16 H2O + 16 ATP + N2 + 8 Reduced-ferredoxins <=> 16 ADP + 16 Phosphate + 2 NH3 + 6 H+ + H2 + 8 Oxidized-ferredoxins  (cytosol)

nitrite-dependent anaerobic methane oxidation
1. R09996 (rxn16842_c)
   2 NO <=> O2 + N2  (cytosol)